One subsystem of Path2Models BMID000000140941, a genome-scale metabolic model of Clostridium tetani (strain Massachusetts / E88): 7 reactions and 8 genes.
The model assigns no subsystems; reactions are grouped by the KEGG pathway of their KEGG reaction, so a group may be only a fragment of its pathway. Arrows are two-way because the pipeline did not curate directions.

1. Hydrogen selenide:NADP+ oxidoreductase, EC 1.8.1.2, 1.8.1.9
   2 H(+) + 3 H2O + 3 NADP(+) + hydrogen selenide ⇌ 5 H(+) + selenous acid + 3 NADPH  (intracellular)
   Genes: trxB or CTC_RS13105

2. Selenomethionine methanethiol-lyase (deaminating), EC 4.4.1.1, 4.4.1.11
   NH4(+) + 2-oxobutanoate + methylselenol ⇌ L-selenomethionine + H2O  (intracellular)
   Genes: megL

3. Selenomethionine:tRNAMet ligase (AMP-forming), EC 6.1.1.10
   diphosphate(3-) + AMP + Sem-tRNA(Met) ⇌ L-selenomethionine + ATP + tRNA(Met)  (intracellular)
   Genes: metG

4. 5-methyltetrahydropteroyltri-L-glutamate:L-selenohomocysteine Se-methyltransferase, EC 2.1.1.13, 2.1.1.14
   5 H(+) + L-selenomethionine + tetrahydropteroyltri-L-glutamate(4-) ⇌ 5 H(+) + selenohomocysteine + 5-methyltetrahydropteroyltri-L-glutamate(4-)  (intracellular)
   Genes: CTC_RS09315 or CTC_RS09320

5. Selenocystathionine L-homocysteine-lyase (deaminating), EC 4.4.1.8
   2 H(+) + NH4(+) + pyruvate + selenohomocysteine ⇌ 2 H(+) + L-selenocystathionine + H2O  (intracellular)
   Genes: CTC_RS04110

6. methaneselenol:NADP+ oxidoreductase, EC 1.8.1.9
   2 H2O + 2 NADP(+) + methylselenol ⇌ 2 H(+) + Methylselenic acid + 2 NADPH  (intracellular)
   Genes: trxB or CTC_RS13105

7. L-selenocysteine selenide-lyase (L-alanine-forming), EC 4.4.1.16
   H(+) + L-alanine zwitterion + an oxidized electron acceptor + hydrogen selenide ⇌ AH2 + L-selenocysteine zwitterion  (intracellular)
   Genes: MetaCyc_GJAM_1346_MONOMER

Genes: trxB, CTC_RS13105, megL, metG, CTC_RS04110, CTC_RS09315, CTC_RS09320, MetaCyc_GJAM_1346_MONOMER

Subsystem: Selenocompound metabolism